One subsystem of SRR9220738.asm1 (Gibbons-Lab/2021_microbiome_course_data), a genome-scale metabolic model of an organism or community that the file does not name: 10 reactions and 1 gene.
The model file names no subsystems; reactions are grouped by the subsystem or pathway that their identifiers have in BiGG, VMH, KEGG or MetaCyc, so a group may be only a fragment of its pathway.

1. TNT nitroreductase 4 Hydroxylamino 2 6 dinitrotoluene
   H+ + 2 NADPH + 2 4 6 Trinitrotoluene -> 4 Hydroxylamino 2 6 dinitrotoluene + H2O + 2 NADP+  (cytosol)
   Genes: k141_4_55

2. 2 4 6 dinitrotoluene meisenheimer dihydrideTNT derived hydroxylamines condensation
   4 Hydroxylamino 2 6 dinitrotoluene + 2 4 6 trinitrotoluene Meisenheimer dihydride complex -> N N bis 3 5 dinitrotolyl amine + H2O + Nitrite  (cytosol)
   Genes: none (spontaneous)

3. N N bis 3 5 dinitrotolyl  amine extrusion pump
   N N bis 3 5 dinitrotolyl amine [cytosol] + H+ [periplasm] -> N N bis 3 5 dinitrotolyl amine [extracellular space] + H+ [cytosol]

4. TNT nitroreductase 4 Hydroxylamino 2 6 dinitrotoluene
   H+ + 2 NADH + 2 4 6 Trinitrotoluene -> 4 Hydroxylamino 2 6 dinitrotoluene + H2O + 2 NAD+  (cytosol)
   Genes: k141_4_55

5. TNT nitroreductase 2 Hydroxylamino 4 6 dinitrotoluene
   H+ + 2 NADPH + 2 4 6 Trinitrotoluene -> 2 Hydroxylamino 4 6 dinitrotoluene + H2O + 2 NADP+  (cytosol)
   Genes: k141_4_55

6. 2 4 6 dinitrotoluene meisenheimer dihydrideTNT derived hydroxylamines condensation
   2 Hydroxylamino 4 6 dinitrotoluene + 2 4 6 trinitrotoluene Meisenheimer dihydride complex -> N 2 methyl 3 5 dinitrophenyl 4 methyl 3 5 dinitroaniline + H2O + Nitrite  (cytosol)
   Genes: none (spontaneous)

7. N  2 methyl 3 5 dinitrophenyl  4 methyl 3 5 dinitroaniline extrusion pump
   N 2 methyl 3 5 dinitrophenyl 4 methyl 3 5 dinitroaniline [cytosol] + H+ [periplasm] -> N 2 methyl 3 5 dinitrophenyl 4 methyl 3 5 dinitroaniline [extracellular space] + H+ [cytosol]

8. TNT nitroreductase 2 Hydroxylamino 4 6 dinitrotoluene
   H+ + 2 NADH + 2 4 6 Trinitrotoluene -> 2 Hydroxylamino 4 6 dinitrotoluene + H2O + 2 NAD+  (cytosol)
   Genes: k141_4_55

9. TNT nitroreductase Meisenheimer monohydride complex forming
   H+ + NADPH + 2 2 4 6 Trinitrotoluene -> NADP+ + 2 2 4 6 Trinitrotoluene Meisenheimer monohydride complex  (cytosol)
   Genes: k141_4_55

10. TNT nitroreductase Meisenheimer dihydride complex forming
   H+ + NADPH + 2 2 4 6 Trinitrotoluene Meisenheimer monohydride complex -> NADP+ + 2 2 4 6 trinitrotoluene Meisenheimer dihydride complex  (cytosol)
   Genes: k141_4_55

Subsystem: Xenobiotic tolerance